Metabolic pathways - Corynebacterium diphtheriae BH8 (part 2 of 5)
KEGG pathway cdb01100
Organism: Corynebacterium diphtheriae BH8 (Prokaryotes > Bacteria > Actinomycetota > Corynebacterium)
Genes are placed on KEGG's reference pathway by orthology. The organism may not use every step.

## C5 isoprenoid biosynthesis, non-mevalonate pathway (module M00096, complete in this genome)
(2) 1-Deoxy-D-xylulose 5-phosphate <=> 2-C-Methyl-D-erythritol 4-phosphate. 2-C-Methyl-D-erythritol 4-phosphate + NADP+ <=> 1-Deoxy-D-xylulose 5-phosphate + NADPH + H+ (R05688, EC 1.1.1.267). Catalysed by 1-deoxy-D-xylulose-5-phosphate reductoisomerase: ispC (CDBH8_1497).
(3) 2-C-Methyl-D-erythritol 4-phosphate <=> 4-(Cytidine 5'-diphospho)-2-C-methyl-D-erythritol. 2-C-Methyl-D-erythritol 4-phosphate + CTP <=> 4-(Cytidine 5'-diphospho)-2-C-methyl-D-erythritol + Diphosphate (R05633, EC 2.7.7.60). Catalysed by 2-C-methyl-D-erythritol 4-phosphate cytidylyltransferase: ispD (CDBH8_1927).
(4) 4-(Cytidine 5'-diphospho)-2-C-methyl-D-erythritol <=> 2-Phospho-4-(cytidine 5'-diphospho)-2-C-methyl-D-erythritol. 4-(Cytidine 5'-diphospho)-2-C-methyl-D-erythritol + ATP <=> 2-Phospho-4-(cytidine 5'-diphospho)-2-C-methyl-D-erythritol + ADP (R05634, EC 2.7.1.148). Catalysed by 4-diphosphocytidyl-2-C-methyl-D-erythritol kinase: ispE (CDBH8_0834).
(5) 2-Phospho-4-(cytidine 5'-diphospho)-2-C-methyl-D-erythritol <=> 2-C-Methyl-D-erythritol 2,4-cyclodiphosphate. 2-Phospho-4-(cytidine 5'-diphospho)-2-C-methyl-D-erythritol <=> 2-C-Methyl-D-erythritol 2,4-cyclodiphosphate + CMP (R05637, EC 4.6.1.12). Catalysed by 2-C-methyl-D-erythritol 2,4-cyclodiphosphate synthase: ispF (CDBH8_1926).
(6) 2-C-Methyl-D-erythritol 2,4-cyclodiphosphate <=> 1-Hydroxy-2-methyl-2-butenyl 4-diphosphate. 2-C-Methyl-D-erythritol 2,4-cyclodiphosphate + 2 Reduced ferredoxin <=> 1-Hydroxy-2-methyl-2-butenyl 4-diphosphate + H2O + 2 Oxidized ferredoxin (R08689, EC 1.17.7.1). Catalysed by (E)-4-hydroxy-3-methylbut-2-enyl-diphosphate synthase: ispG (CDBH8_1495). Alternatively: 1-Hydroxy-2-methyl-2-butenyl 4-diphosphate + H2O + Oxidized flavodoxin <=> 2-C-Methyl-D-erythritol 2,4-cyclodiphosphate + Reduced flavodoxin (R10859, EC 1.17.7.3). Catalysed by (E)-4-hydroxy-3-methylbut-2-enyl-diphosphate synthase: ispG.
(7) 1-Hydroxy-2-methyl-2-butenyl 4-diphosphate <=> Isopentenyl diphosphate. 1-Hydroxy-2-methyl-2-butenyl 4-diphosphate + 2 Reduced ferredoxin + 2 H+ <=> Isopentenyl diphosphate + 2 Oxidized ferredoxin + H2O (R05884, EC 1.17.7.4). Catalysed by 4-hydroxy-3-methylbut-2-en-1-yl diphosphate reductase: ispH (CDBH8_0893).
(8) Isopentenyl diphosphate <=> Dimethylallyl diphosphate (R01123, EC 5.3.3.2). Catalysed by isopentenyl-diphosphate Delta-isomerase: idi (CDBH8_1703).

## Heme biosynthesis, bacteria, glutamyl-tRNA => coproporphyrin III => heme (module M00926, complete in this genome)
(1) L-Glutamyl-tRNA(Glu) <=> (S)-4-Amino-5-oxopentanoate. L-Glutamyl-tRNA(Glu) + NADPH + H+ <=> (S)-4-Amino-5-oxopentanoate + tRNA(Glu) + NADP+ (R04109, EC 1.2.1.70). Catalysed by glutamyl-tRNA reductase: hemA (CDBH8_0339).
(2) (S)-4-Amino-5-oxopentanoate <=> 5-Aminolevulinate. 5-Aminolevulinate <=> (S)-4-Amino-5-oxopentanoate (R02272, EC 5.4.3.8). Catalysed by glutamate-1-semialdehyde 2,1-aminomutase: hemL (CDBH8_0348).
(3) 5-Aminolevulinate <=> Porphobilinogen. 2 5-Aminolevulinate <=> Porphobilinogen + 2 H2O (R00036, EC 4.2.1.24). Catalysed by porphobilinogen synthase: hemB (CDBH8_0342).
(4) Porphobilinogen <=> Hydroxymethylbilane. 4 Porphobilinogen + H2O <=> Hydroxymethylbilane + 4 Ammonia (R00084, EC 2.5.1.61). Catalysed by hydroxymethylbilane synthase: hemC (CDBH8_0340).
(5) Hydroxymethylbilane <=> Uroporphyrinogen III. Hydroxymethylbilane <=> Uroporphyrinogen III + H2O (R03165, EC 4.2.1.75). Catalysed by uroporphyrinogen III methyltransferase / synthase: hemD (CDBH8_0341).
(6) Uroporphyrinogen III <=> Coproporphyrinogen III. Uroporphyrinogen III <=> Coproporphyrinogen III + 4 CO2 (R03197, EC 4.1.1.37). Catalysed by uroporphyrinogen decarboxylase: hemE (CDBH8_0346).
(7) Coproporphyrinogen III <=> Coproporphyrin III. Coproporphyrinogen III + 3 Oxygen <=> Coproporphyrin III + 3 Hydrogen peroxide (R04178, EC 1.3.3.15). Catalysed by protoporphyrinogen/coproporphyrinogen III oxidase: hemG (CDBH8_0347).
(8) Coproporphyrin III <=> Fe-coproporphyrin III. Fe-coproporphyrin III + 2 H+ <=> Coproporphyrin III + Fe2+ (R11329, EC 4.99.1.9). Catalysed by protoporphyrin/coproporphyrin ferrochelatase: hemH (CDBH8_1259).
(9) Fe-coproporphyrin III <=> Heme. Fe-coproporphyrin III + 2 Hydrogen peroxide <=> Heme + 2 CO2 + 4 H2O (R11522, EC 1.3.98.5). Catalysed by hydrogen peroxide-dependent heme synthase: CDBH8_1388.

## Deoxyribonucleotide biosynthesis, ADP/GDP/CDP/UDP => dATP/dGTP/dCTP/dUTP (module M00053, complete in this genome)
(1) ADP <=> dADP. dADP + Thioredoxin disulfide + H2O <=> Thioredoxin + ADP (R02017, EC 1.17.4.1). Catalysed by ribonucleoside-diphosphate reductase alpha chain: nrdE (CDBH8_1835); ribonucleoside-diphosphate reductase beta chain: nrdF1 (CDBH8_1833), nrdF (CDBH8_1895), nrdF2 (CDBH8_1897).
(2) dADP <=> dATP. ATP + dADP <=> ADP + dATP (R01137, EC 2.7.4.6). Catalysed by nucleoside-diphosphate kinase: ndk (CDBH8_1755).
(3) New starting compound: GDP <=> dGDP. dGDP + Thioredoxin disulfide + H2O <=> GDP + Thioredoxin (R02019, EC 1.17.4.1). Catalysed by ribonucleoside-diphosphate reductase alpha chain: nrdE; ribonucleoside-diphosphate reductase beta chain: nrdF1, nrdF, nrdF2.
(4) dGDP <=> dGTP. ATP + dGDP <=> ADP + dGTP (R01857, EC 2.7.4.6). Catalysed by nucleoside-diphosphate kinase: ndk.
(5) New starting compound: CDP <=> dCDP. dCDP + Thioredoxin disulfide + H2O <=> Thioredoxin + CDP (R02024, EC 1.17.4.1). Catalysed by ribonucleoside-diphosphate reductase alpha chain: nrdE; ribonucleoside-diphosphate reductase beta chain: nrdF1, nrdF, nrdF2.
(6) dCDP <=> dCTP. ATP + dCDP <=> ADP + dCTP (R02326, EC 2.7.4.6). Catalysed by nucleoside-diphosphate kinase: ndk.
(7) New starting compound: UDP <=> dUDP. dUDP + Thioredoxin disulfide + H2O <=> Thioredoxin + UDP (R02018, EC 1.17.4.1). Catalysed by ribonucleoside-diphosphate reductase alpha chain: nrdE; ribonucleoside-diphosphate reductase beta chain: nrdF1, nrdF, nrdF2.
(8) dUDP <=> dUTP. ATP + dUDP <=> ADP + dUTP (R02331, EC 2.7.4.6). Catalysed by nucleoside-diphosphate kinase: ndk.

## Shikimate pathway, phosphoenolpyruvate + erythrose-4P => chorismate (module M00022, complete in this genome)
(1) Phosphoenolpyruvate + D-Erythrose 4-phosphate <=> 2-Dehydro-3-deoxy-D-arabino-heptonate 7-phosphate. Phosphoenolpyruvate + D-Erythrose 4-phosphate + H2O <=> 2-Dehydro-3-deoxy-D-arabino-heptonate 7-phosphate + Orthophosphate (R01826, EC 2.5.1.54). Catalysed by 3-deoxy-7-phosphoheptulonate synthase: aroG (CDBH8_1602).
(2) 2-Dehydro-3-deoxy-D-arabino-heptonate 7-phosphate <=> 3-Dehydroquinate. 2-Dehydro-3-deoxy-D-arabino-heptonate 7-phosphate <=> 3-Dehydroquinate + Orthophosphate (R03083, EC 4.2.3.4). Catalysed by 3-dehydroquinate synthase: aroB (CDBH8_1319).
(3) 3-Dehydroquinate <=> 3-Dehydroshikimate. 3-Dehydroquinate <=> 3-Dehydroshikimate + H2O (R03084, EC 4.2.1.10). Catalysed by 3-dehydroquinate dehydratase II: aroD (CDBH8_1318).
(4) 3-Dehydroshikimate <=> Shikimate. Shikimate + NADP+ <=> 3-Dehydroshikimate + NADPH + H+ (R02413, EC 1.1.1.25). Catalysed by shikimate dehydrogenase: CDBH8_0977.
(5) Shikimate <=> Shikimate 3-phosphate. ATP + Shikimate <=> ADP + Shikimate 3-phosphate (R02412, EC 2.7.1.71). Catalysed by shikimate kinase: aroK (CDBH8_1320).
(6) Shikimate 3-phosphate <=> 5-O-(1-Carboxyvinyl)-3-phosphoshikimate. Phosphoenolpyruvate + Shikimate 3-phosphate <=> Orthophosphate + 5-O-(1-Carboxyvinyl)-3-phosphoshikimate (R03460, EC 2.5.1.19). Catalysed by 3-phosphoshikimate 1-carboxyvinyltransferase: aroA (CDBH8_0667).
(7) 5-O-(1-Carboxyvinyl)-3-phosphoshikimate <=> Chorismate. 5-O-(1-Carboxyvinyl)-3-phosphoshikimate <=> Chorismate + Orthophosphate (R01714, EC 4.2.3.5). Catalysed by chorismate synthase: aroC (CDBH8_1321).

## Pyrimidine deoxyribonucleotide biosynthesis, UDP => dTTP (module M00938, complete in this genome)
(1) UDP <=> dUDP. Reaction R02018 (nrdE, nrdF1, nrdF, nrdF2), as in step 7 of module M00053.
(2) dUDP <=> dUTP. Reaction R02331 (ndk), as in step 8 of module M00053.
(3) dUTP <=> dUMP. dUTP + H2O <=> dUMP + Diphosphate (R02100, EC 3.6.1.23). Catalysed by dUTP diphosphatase: dut2 (CDBH8_1394).
(4) dUMP <=> dTMP. dUMP + 5,10-Methylenetetrahydrofolate <=> Dihydrofolate + dTMP (R02101, EC 2.1.1.45). Catalysed by thymidylate synthase: thyA (CDBH8_0782). Alternatively: 5,10-Methylenetetrahydrofolate + dUMP + NADPH + H+ <=> Tetrahydrofolate + dTMP + NADP+ (R06613, EC 2.1.1.148). Catalysed by thymidylate synthase (FAD): CDBH8_1459.
(5) dTMP <=> dTDP. ATP + dTMP <=> ADP + dTDP (R02094, EC 2.7.4.9). Catalysed by dTMP kinase: tmk (CDBH8_0654).
(6) dTDP <=> dTTP. ATP + dTDP <=> ADP + dTTP (R02093, EC 2.7.4.6). Catalysed by nucleoside-diphosphate kinase: ndk.

## UDP-MurNAc biosynthesis, Fru-6P => UDP-MurNAc (module M00995, complete in this genome)
(1) D-Fructose 6-phosphate <=> D-Glucosamine 6-phosphate. L-Glutamine + D-Fructose 6-phosphate <=> L-Glutamate + D-Glucosamine 6-phosphate (R00768, EC 2.6.1.16). Catalysed by glutamine---fructose-6-phosphate transaminase (isomerizing): glmS (CDBH8_1674).
(2) D-Glucosamine 6-phosphate <=> alpha-D-Glucosamine 1-phosphate. alpha-D-Glucosamine 1-phosphate <=> D-Glucosamine 6-phosphate (R02060, EC 5.4.2.10). Catalysed by phosphoglucosamine mutase: pmmC (CDBH8_0517).
(3) alpha-D-Glucosamine 1-phosphate <=> N-Acetyl-alpha-D-glucosamine 1-phosphate. Acetyl-CoA + alpha-D-Glucosamine 1-phosphate <=> CoA + N-Acetyl-alpha-D-glucosamine 1-phosphate (R05332, EC 2.3.1.157). Catalysed by bifunctional UDP-N-acetylglucosamine pyrophosphorylase / glucosamine-1-phosphate N-acetyltransferase: glmU (CDBH8_0856).
(4) N-Acetyl-alpha-D-glucosamine 1-phosphate <=> UDP-N-acetyl-alpha-D-glucosamine. UTP + N-Acetyl-alpha-D-glucosamine 1-phosphate <=> Diphosphate + UDP-N-acetyl-alpha-D-glucosamine (R00416, EC 2.7.7.23). Catalysed by bifunctional UDP-N-acetylglucosamine pyrophosphorylase / glucosamine-1-phosphate N-acetyltransferase: glmU.
(5) UDP-N-acetyl-alpha-D-glucosamine <=> UDP-N-acetyl-3-(1-carboxyvinyl)-D-glucosamine. Phosphoenolpyruvate + UDP-N-acetyl-alpha-D-glucosamine <=> UDP-N-acetyl-3-(1-carboxyvinyl)-D-glucosamine + Orthophosphate (R00660, EC 2.5.1.7). Catalysed by UDP-N-acetylglucosamine 1-carboxyvinyltransferase: murA (CDBH8_1851).
(6) UDP-N-acetyl-3-(1-carboxyvinyl)-D-glucosamine <=> UDP-N-acetylmuramate. UDP-N-acetylmuramate + NAD+ <=> UDP-N-acetyl-3-(1-carboxyvinyl)-D-glucosamine + NADH + H+ (R03191, EC 1.3.1.98). Catalysed by UDP-N-acetylmuramate dehydrogenase: murB (CDBH8_0324). Alternatively: UDP-N-acetylmuramate + NADP+ <=> UDP-N-acetyl-3-(1-carboxyvinyl)-D-glucosamine + NADPH + H+ (R03192, EC 1.3.1.98). Catalysed by UDP-N-acetylmuramate dehydrogenase: murB.

## Tryptophan biosynthesis, chorismate => tryptophan (module M00023, complete in this genome)
(1) Chorismate <=> Anthranilate. Chorismate + Ammonia <=> Anthranilate + Pyruvate + H2O (R00985, EC 4.1.3.27). Catalysed by anthranilate synthase component I: trpE (CDBH8_2347); anthranilate synthase component II: trpG (CDBH8_2348). Alternatively: Chorismate + L-Glutamine <=> Anthranilate + Pyruvate + L-Glutamate (R00986, EC 4.1.3.27). Catalysed by anthranilate synthase component I: trpE; anthranilate synthase component II: trpG.
(2) Anthranilate <=> N-(5-Phospho-D-ribosyl)anthranilate. N-(5-Phospho-D-ribosyl)anthranilate + Diphosphate <=> Anthranilate + 5-Phospho-alpha-D-ribose 1-diphosphate (R01073, EC 2.4.2.18). Catalysed by anthranilate phosphoribosyltransferase: trpD (CDBH8_2349).
(3) N-(5-Phospho-D-ribosyl)anthranilate <=> 1-(2-Carboxyphenylamino)-1-deoxy-D-ribulose 5-phosphate (R03509, EC 5.3.1.24). Catalysed by indole-3-glycerol phosphate synthase / phosphoribosylanthranilate isomerase: trpC1 (CDBH8_2350); phosphoribosyl isomerase A: hisA.
(4) 1-(2-Carboxyphenylamino)-1-deoxy-D-ribulose 5-phosphate <=> Indoleglycerol phosphate. 1-(2-Carboxyphenylamino)-1-deoxy-D-ribulose 5-phosphate <=> Indoleglycerol phosphate + CO2 + H2O (R03508, EC 4.1.1.48). Catalysed by indole-3-glycerol phosphate synthase: trpC2 (CDBH8_1542); indole-3-glycerol phosphate synthase / phosphoribosylanthranilate isomerase: trpC1.
(5) Indoleglycerol phosphate <=> L-Tryptophan. L-Serine + Indoleglycerol phosphate <=> L-Tryptophan + D-Glyceraldehyde 3-phosphate + H2O (R02722, EC 4.2.1.20). Catalysed by tryptophan synthase alpha chain: trpA (CDBH8_2355); tryptophan synthase beta chain: trpB1 (CDBH8_2346), trpB2 (CDBH8_2354).

## Threonine biosynthesis, aspartate => homoserine => threonine (module M00018, complete in this genome)
(1) L-Aspartate <=> 4-Phospho-L-aspartate. Reaction R00480 (lysC), as in step 1 of module M00016.
(2) 4-Phospho-L-aspartate <=> L-Aspartate 4-semialdehyde. Reaction R02291 (asd), as in step 2 of module M00016.
(3) L-Aspartate 4-semialdehyde <=> L-Homoserine. L-Homoserine + NAD+ <=> L-Aspartate 4-semialdehyde + NADH + H+ (R01773, EC 1.1.1.3). Catalysed by homoserine dehydrogenase: hom (CDBH8_1013). Alternatively: L-Homoserine + NADP+ <=> L-Aspartate 4-semialdehyde + NADPH + H+ (R01775, EC 1.1.1.3). Catalysed by homoserine dehydrogenase: hom.
(4) L-Homoserine <=> O-Phospho-L-homoserine. ATP + L-Homoserine <=> ADP + O-Phospho-L-homoserine (R01771, EC 2.7.1.39). Catalysed by homoserine kinase: thrB (CDBH8_1014).
(5) O-Phospho-L-homoserine <=> L-Threonine. O-Phospho-L-homoserine + H2O <=> L-Threonine + Orthophosphate (R01466, EC 4.2.3.1). Catalysed by threonine synthase: thrC (CDBH8_1639).

## Mycolic acid biosynthesis, meromycolic acid + alpha-carboxyacyl-CoA + trehalose => TMM => TDM/mAGP/GMM (module M00887, complete in this genome)
(1) Very-long-chain acyl-CoA <=> Very-long-chain alpha-carboxyacyl-CoA. ATP + Very-long-chain acyl-CoA + HCO3- <=> ADP + Orthophosphate + Very-long-chain alpha-carboxyacyl-CoA (R13256, EC 6.4.1.-). Catalysed by acetyl-CoA/propionyl-CoA/long-chain acyl-CoA carboxylase, biotin carboxylase, biotin carboxyl carrier protein: accBC (CDBH8_0607); long-chain acyl-CoA carboxylase carboxyl transferase subunit: pccB2 (CDBH8_2162); propionyl-CoA/long-chain acyl-CoA carboxylase carboxyl transferase subunit: accD1 (CDBH8_0619), pccB1 (CDBH8_0622); acyl-CoA carboxylase epsilon subunit: CDBH8_0618.
(2) New starting compound: Meromycolic acid <=> Meromycoloyl-[acp Pks13]. ATP + Meromycolic acid + Acyl-carrier protein <=> AMP + Diphosphate + Meromycoloyl-[acp Pks13] (R13274, EC 6.2.1.-). Catalysed by fatty acyl-AMP ligase FadD32: fadD1 (CDBH8_2165).
(3) Meromycoloyl-[acp Pks13] + Very-long-chain alpha-carboxyacyl-CoA + alpha,alpha-Trehalose <=> Trehalose mycolic-beta-ketoester. Meromycoloyl-[acp] + Very-long-chain alpha-carboxyacyl-CoA + alpha,alpha-Trehalose <=> Trehalose mycolic-beta-ketoester + CoA + CO2 + Acyl-carrier protein (R13275). Catalysed by polyketide synthase 13: pks13 (CDBH8_2164).
(4) Trehalose mycolic-beta-ketoester <=> Trehalose monomycolate. Trehalose monomycolate + NADP+ <=> Trehalose mycolic-beta-ketoester + NADPH + H+ (R13276). Catalysed by mycolic acid reductase: cmrA (CDBH8_1784).
(5) Trehalose monomycolate <=> Trehalose dimycolate. 2 Trehalose monomycolate <=> alpha,alpha-Trehalose + Trehalose dimycolate (R13277, EC 2.3.1.122). Catalysed by diacylglycerol O-acyltransferase / trehalose O-mycolyltransferase / mycolyltransferase Ag85: cmtB (CDBH8_2170).
(6) From the product of step 4: Trehalose monomycolate <=> mAGP. Trehalose monomycolate + AGP <=> alpha,alpha-Trehalose + mAGP (R13278, EC 2.3.1.-). Catalysed by diacylglycerol O-acyltransferase / trehalose O-mycolyltransferase / mycolyltransferase Ag85: cmtB.
(7) From the product of step 4: Trehalose monomycolate + D-Glucose <=> Glucose monomycolate. Trehalose monomycolate + D-Glucose <=> alpha,alpha-Trehalose + Glucose monomycolate (R13280, EC 2.3.1.-). Catalysed by diacylglycerol O-acyltransferase / trehalose O-mycolyltransferase / mycolyltransferase Ag85: cmtB.

## Ornithine biosynthesis, glutamate => ornithine (module M00028, complete in this genome)
(1) L-Glutamate <=> N-Acetyl-L-glutamate. Acetyl-CoA + L-Glutamate <=> CoA + N-Acetyl-L-glutamate (R00259, EC 2.3.1.1). Catalysed by glutamate N-acetyltransferase / amino-acid N-acetyltransferase: argJ (CDBH8_1150); N-acetylglutamate synthase: CDBH8_2007.
(2) N-Acetyl-L-glutamate <=> N-Acetyl-L-glutamate 5-phosphate. ATP + N-Acetyl-L-glutamate <=> ADP + N-Acetyl-L-glutamate 5-phosphate (R02649, EC 2.7.2.8). Catalysed by acetylglutamate kinase: argB (CDBH8_1151).
(3) N-Acetyl-L-glutamate 5-phosphate <=> N-Acetyl-L-glutamate 5-semialdehyde. N-Acetyl-L-glutamate 5-semialdehyde + Orthophosphate + NADP+ <=> N-Acetyl-L-glutamate 5-phosphate + NADPH + H+ (R03443, EC 1.2.1.38). Catalysed by N-acetyl-gamma-glutamyl-phosphate reductase: argC (CDBH8_1149).
(4) N-Acetyl-L-glutamate 5-semialdehyde <=> N-Acetylornithine. N-Acetylornithine + 2-Oxoglutarate <=> N-Acetyl-L-glutamate 5-semialdehyde + L-Glutamate (R02283, EC 2.6.1.11). Catalysed by acetylornithine/N-succinyldiaminopimelate aminotransferase: argD.
(5) N-Acetylornithine <=> L-Ornithine. N-Acetylornithine + L-Glutamate <=> L-Ornithine + N-Acetyl-L-glutamate (R02282, EC 2.3.1.35). Catalysed by glutamate N-acetyltransferase / amino-acid N-acetyltransferase: argJ.

## Guanine ribonucleotide biosynthesis, IMP => GDP,GTP (module M00050, complete in this genome)
(1) IMP <=> Xanthosine 5'-phosphate. IMP + NAD+ + H2O <=> Xanthosine 5'-phosphate + NADH + H+ (R01130, EC 1.1.1.205). Catalysed by IMP dehydrogenase: guaB (CDBH8_0533), CDBH8_0534.
(2) Xanthosine 5'-phosphate <=> GMP. ATP + Xanthosine 5'-phosphate + Ammonia <=> AMP + Diphosphate + GMP (R01230, EC 6.3.5.2). Catalysed by GMP synthase (glutamine-hydrolysing): guaA (CDBH8_0548), CDBH8_1263. Alternatively: ATP + Xanthosine 5'-phosphate + L-Glutamine + H2O <=> AMP + Diphosphate + GMP + L-Glutamate (R01231, EC 6.3.5.2). Catalysed by GMP synthase (glutamine-hydrolysing): guaA, CDBH8_1263.
(3) GMP <=> GDP. ATP + GMP <=> ADP + GDP (R00332, EC 2.7.4.8). Catalysed by guanylate kinase: gmk (CDBH8_1305).
(4) GDP <=> GTP. ATP + GDP <=> ADP + GTP (R00330, EC 2.7.4.6). Catalysed by nucleoside-diphosphate kinase: ndk.

## Coenzyme A biosynthesis, pantothenate => CoA (module M00120, complete in this genome)
(1) Pantothenate <=> D-4'-Phosphopantothenate. ATP + Pantothenate <=> ADP + D-4'-Phosphopantothenate (R03018, EC 2.7.1.33). Catalysed by type I pantothenate kinase: coaA (CDBH8_0882).
(2) D-4'-Phosphopantothenate <=> (R)-4'-Phosphopantothenoyl-L-cysteine. CTP + D-4'-Phosphopantothenate + L-Cysteine <=> CMP + Diphosphate + (R)-4'-Phosphopantothenoyl-L-cysteine (R04231, EC 6.3.2.5). Catalysed by phosphopantothenoylcysteine decarboxylase / phosphopantothenate---cysteine ligase: dfp (CDBH8_1303).
(3) (R)-4'-Phosphopantothenoyl-L-cysteine <=> Pantetheine 4'-phosphate. (R)-4'-Phosphopantothenoyl-L-cysteine <=> Pantetheine 4'-phosphate + CO2 (R03269, EC 4.1.1.36). Catalysed by phosphopantothenoylcysteine decarboxylase / phosphopantothenate---cysteine ligase: dfp.
(4) Pantetheine 4'-phosphate <=> Dephospho-CoA. ATP + Pantetheine 4'-phosphate <=> Diphosphate + Dephospho-CoA (R03035, EC 2.7.7.3). Catalysed by pantetheine-phosphate adenylyltransferase: coaD (CDBH8_1122).
(5) Dephospho-CoA <=> CoA. ATP + Dephospho-CoA <=> ADP + CoA (R00130, EC 2.7.1.24). Catalysed by dephospho-CoA kinase: coaE (CDBH8_1134).

## Biotin biosynthesis, pimeloyl-ACP/CoA => biotin (module M00123, complete in this genome)
(1) Pimeloyl-[acyl-carrier protein] <=> 8-Amino-7-oxononanoate. Pimeloyl-[acyl-carrier protein] + L-Alanine <=> 8-Amino-7-oxononanoate + Acyl-carrier protein + CO2 (R10124, EC 2.3.1.47). Catalysed by 8-amino-7-oxononanoate synthase: CDBH8_1376.
(2) New starting compound: Pimeloyl-CoA <=> 8-Amino-7-oxononanoate. Pimeloyl-CoA + L-Alanine <=> 8-Amino-7-oxononanoate + CoA + CO2 (R03210, EC 2.3.1.47). Catalysed by 8-amino-7-oxononanoate synthase: CDBH8_1376.
(3) 8-Amino-7-oxononanoate <=> 7,8-Diaminononanoate. S-Adenosyl-L-methionine + 8-Amino-7-oxononanoate <=> S-Adenosyl-4-methylthio-2-oxobutanoate + 7,8-Diaminononanoate (R03231, EC 2.6.1.62). Catalysed by adenosylmethionine---8-amino-7-oxononanoate aminotransferase: bioA (CDBH8_1173).
(4) 7,8-Diaminononanoate <=> Dethiobiotin. ATP + 7,8-Diaminononanoate + CO2 <=> ADP + Orthophosphate + Dethiobiotin (R03182, EC 6.3.3.3). Catalysed by dethiobiotin synthetase: bioD1 (CDBH8_1171), bioD (CDBH8_1174).
(5) Dethiobiotin <=> Biotin. Dethiobiotin + Sulfur donor + 2 S-Adenosyl-L-methionine + 2 e- + 2 H+ <=> Biotin + 2 L-Methionine + 2 5'-Deoxyadenosine (R01078, EC 2.8.1.6). Catalysed by biotin synthase: bioB (CDBH8_0110), CDBH8_1107.

## Galactofuranan biosynthesis, decaprenyl phosphate + UDP-GlcNAc (+ dTDP-Rha/UDP-Galf) => GL-5 (module M00888, complete in this genome)
(1) Decaprenol phosphate + UDP-N-acetyl-D-glucosamine <=> GlcNAc-pyrophosphoryldecaprenol. UDP-N-acetyl-D-glucosamine + Decaprenol phosphate <=> UMP + GlcNAc-pyrophosphoryldecaprenol (R12075, EC 2.7.8.35). Catalysed by UDP-GlcNAc:undecaprenyl-phosphate/decaprenyl-phosphate GlcNAc-1-phosphate transferase: rfe (CDBH8_1020).
(2) GlcNAc-pyrophosphoryldecaprenol + dTDP-L-rhamnose <=> Rhamnosyl-N-acetyl-glucosaminyl-decaprenyl diphosphate. dTDP-L-rhamnose + GlcNAc-pyrophosphoryldecaprenol <=> dTDP + Rhamnosyl-N-acetyl-glucosaminyl-decaprenyl diphosphate (R12077, EC 2.4.1.289). Catalysed by N-acetylglucosaminyl-diphospho-decaprenol L-rhamnosyltransferase: wbbL (CDBH8_0642).
(3) Rhamnosyl-N-acetyl-glucosaminyl-decaprenyl diphosphate + UDP-alpha-D-galactofuranose <=> Glycolipid 3. UDP-alpha-D-galactofuranose + Rhamnosyl-N-acetyl-glucosaminyl-decaprenyl diphosphate <=> UDP + Glycolipid 3 (R12078, EC 2.4.1.287). Catalysed by rhamnopyranosyl-N-acetylglucosaminyl-diphospho-decaprenol beta-1,3/1,4-galactofuranosyltransferase: CDBH8_0170.
(4) Glycolipid 3 <=> Glycolipid 4. UDP-alpha-D-galactofuranose + Glycolipid 3 <=> UDP + Glycolipid 4 (R12079, EC 2.4.1.287). Catalysed by rhamnopyranosyl-N-acetylglucosaminyl-diphospho-decaprenol beta-1,3/1,4-galactofuranosyltransferase: CDBH8_0170.
(5) Glycolipid 4 <=> Glycolipid 5. UDP-alpha-D-galactofuranose + Glycolipid 4 <=> UDP + Glycolipid 5 (R12080, EC 2.4.1.288). Catalysed by galactofuranosylgalactofuranosylrhamnosyl-N-acetylglucosaminyl-diphospho-decaprenol beta-1,5/1,6-galactofuranosyltransferase: glfT (CDBH8_2174).

## Adenine ribonucleotide biosynthesis, IMP => ADP,ATP (module M00049, complete in this genome)
(1) IMP <=> N6-(1,2-Dicarboxyethyl)-AMP. GTP + IMP + L-Aspartate <=> GDP + Orthophosphate + N6-(1,2-Dicarboxyethyl)-AMP (R01135, EC 6.3.4.4). Catalysed by adenylosuccinate synthase: purA (CDBH8_2029).
(2) N6-(1,2-Dicarboxyethyl)-AMP <=> AMP. N6-(1,2-Dicarboxyethyl)-AMP <=> Fumarate + AMP (R01083, EC 4.3.2.2). Catalysed by adenylosuccinate lyase: purB.
(3) AMP <=> ADP. ATP + AMP <=> 2 ADP (R00127, EC 2.7.4.3). Catalysed by adenylate kinase: adk (CDBH8_0493).
(4) ADP <=> ATP. ATP + NDP <=> ADP + Nucleoside triphosphate (R00331, EC 2.7.4.6). Catalysed by nucleoside-diphosphate kinase: ndk.

## C1-unit interconversion, prokaryotes (module M00140, complete in this genome)
(1) Tetrahydrofolate <=> 5,10-Methylenetetrahydrofolate. 5,10-Methylenetetrahydrofolate + Glycine + H2O <=> Tetrahydrofolate + L-Serine (R00945, EC 2.1.2.1). Catalysed by glycine hydroxymethyltransferase: glyA (CDBH8_0883).
(2) 5,10-Methylenetetrahydrofolate <=> 5,10-Methenyltetrahydrofolate. 5,10-Methylenetetrahydrofolate + NADP+ <=> 5,10-Methenyltetrahydrofolate + NADPH (R01220, EC 1.5.1.5). Catalysed by methylenetetrahydrofolate dehydrogenase (NADP+) / methenyltetrahydrofolate cyclohydrolase: folD (CDBH8_0576).
(3) 5,10-Methenyltetrahydrofolate <=> 10-Formyltetrahydrofolate. 5,10-Methenyltetrahydrofolate + H2O <=> 10-Formyltetrahydrofolate + H+ (R01655, EC 3.5.4.9). Catalysed by methylenetetrahydrofolate dehydrogenase (NADP+) / methenyltetrahydrofolate cyclohydrolase: folD.
(4) 10-Formyltetrahydrofolate <=> Tetrahydrofolate. Tetrahydrofolate + Formate + ATP <=> ADP + Orthophosphate + 10-Formyltetrahydrofolate (R00943, EC 6.3.4.3). Catalysed by formate--tetrahydrofolate ligase: fhs (CDBH8_1231).

## UDP-Glc biosynthesis, Glc => UDP-Glc (module M00549, complete in this genome)
(1) alpha-D-Glucose <=> alpha-D-Glucose 6-phosphate. Reaction R01786 (CDBH8_0471, glk), as in step 1 of module M00001. Alternatively: Reaction R02189 (ppgK), as in step 1 of module M00001.
(2) alpha-D-Glucose 6-phosphate <=> D-Glucose 1-phosphate. D-Glucose 1-phosphate <=> alpha-D-Glucose 6-phosphate (R00959, EC 5.4.2.2). Catalysed by phosphoglucomutase: pgm (CDBH8_1846).
(3) D-Glucose 1-phosphate <=> UDP-glucose. UTP + D-Glucose 1-phosphate <=> Diphosphate + UDP-glucose (R00289, EC 2.7.7.9). Catalysed by UTP--glucose-1-phosphate uridylyltransferase: galU (CDBH8_0820).

## Galactose degradation, Leloir pathway, galactose => alpha-D-glucose-1P (module M00632, complete in this genome)
(1) D-Galactose <=> alpha-D-Galactose (R10619, EC 5.1.3.3). Catalysed by aldose 1-epimerase: CDBH8_0983.
(2) alpha-D-Galactose <=> alpha-D-Galactose 1-phosphate. ATP + alpha-D-Galactose <=> ADP + alpha-D-Galactose 1-phosphate (R01092, EC 2.7.1.6). Catalysed by galactokinase: galK (CDBH8_0987), CDBH8_1647.
(3) alpha-D-Galactose 1-phosphate + UDP-glucose <=> UDP-alpha-D-galactose + D-Glucose 1-phosphate. UDP-glucose + alpha-D-Galactose 1-phosphate <=> D-Glucose 1-phosphate + UDP-alpha-D-galactose (R00955, EC 2.7.7.12). Catalysed by UDPglucose--hexose-1-phosphate uridylyltransferase: galT (CDBH8_0986).
(4) UDP-alpha-D-galactose <=> UDP-glucose. UDP-glucose <=> UDP-alpha-D-galactose (R00291, EC 5.1.3.2). Catalysed by UDP-glucose 4-epimerase: galE (CDBH8_1409).

## Leucine biosynthesis, 2-oxoisovalerate => 2-oxoisocaproate (module M00432, complete in this genome)
(1) 3-Methyl-2-oxobutanoic acid + Acetyl-CoA <=> alpha-Isopropylmalate. alpha-Isopropylmalate + CoA <=> Acetyl-CoA + 3-Methyl-2-oxobutanoic acid + H2O (R01213, EC 2.3.3.13). Catalysed by 2-isopropylmalate synthase: leuA (CDBH8_0219).
(2) alpha-Isopropylmalate => (2R,3S)-3-Isopropylmalate. alpha-Isopropylmalate <=> 2-Isopropylmaleate + H2O (R03968, EC 4.2.1.33). Catalysed by 3-isopropylmalate/(R)-2-methylmalate dehydratase large subunit: leuC (CDBH8_1110); 3-isopropylmalate/(R)-2-methylmalate dehydratase small subunit: leuD (CDBH8_1111). Then: (2R,3S)-3-Isopropylmalate <=> 2-Isopropylmaleate + H2O (R04001, EC 4.2.1.33). Catalysed by 3-isopropylmalate/(R)-2-methylmalate dehydratase large subunit: leuC; 3-isopropylmalate/(R)-2-methylmalate dehydratase small subunit: leuD.
(3) (2R,3S)-3-Isopropylmalate <=> 4-Methyl-2-oxopentanoate. (2R,3S)-3-Isopropylmalate + NAD+ <=> (2S)-2-Isopropyl-3-oxosuccinate + NADH + H+ (R04426, EC 1.1.1.85). Catalysed by 3-isopropylmalate dehydrogenase: leuB (CDBH8_1085). Then: 4-Methyl-2-oxopentanoate + CO2 <=> (2S)-2-Isopropyl-3-oxosuccinate (R01652). Non-enzymatic.

## dTDP-L-Rha biosynthesis, Glc-1P => dTDP-L-Rha (module M00793, complete in this genome)
(1) D-Glucose 1-phosphate <=> dTDP-glucose. dTTP + D-Glucose 1-phosphate <=> Diphosphate + dTDP-glucose (R02328, EC 2.7.7.24). Catalysed by glucose-1-phosphate thymidylyltransferase: rmlA (CDBH8_0302).
(2) dTDP-glucose <=> dTDP-4-oxo-6-deoxy-D-glucose. dTDP-glucose <=> dTDP-4-oxo-6-deoxy-D-glucose + H2O (R06513, EC 4.2.1.46). Catalysed by dTDP-glucose 4,6-dehydratase: rmlB (CDBH8_0304).
(3) dTDP-4-oxo-6-deoxy-D-glucose <=> dTDP-4-dehydro-beta-L-rhamnose (R06514, EC 5.1.3.13). Catalysed by dTDP-4-dehydrorhamnose 3,5-epimerase/reductase: rmlD (CDBH8_0303).
(4) dTDP-4-dehydro-beta-L-rhamnose <=> dTDP-L-rhamnose. dTDP-L-rhamnose + NADP+ <=> dTDP-4-dehydro-beta-L-rhamnose + NADPH + H+ (R02777, EC 1.1.1.133). Catalysed by dTDP-4-dehydrorhamnose 3,5-epimerase/reductase: rmlD.

## Lipoic acid biosynthesis, plants and bacteria, octanoyl-ACP => dihydrolipoyl-E2/H (module M00881, complete in this genome)
(1) Octanoyl-[acp] <=> [Lipoyl-carrier protein E2]-N6-octanoyl-L-lysine. Octanoyl-[acp] + Lipoyl-carrier protein E2 <=> [Lipoyl-carrier protein E2]-N6-octanoyl-L-lysine + Acyl-carrier protein (R12427, EC 2.3.1.181). Catalysed by lipoyl(octanoyl) transferase: lipB (CDBH8_1626).
(2) [Lipoyl-carrier protein E2]-N6-octanoyl-L-lysine <=> Enzyme N6-(dihydrolipoyl)lysine. [Lipoyl-carrier protein E2]-N6-octanoyl-L-lysine + [Fe-S] cluster scaffold protein carrying a [4Fe-4S]2+ cluster + 2 S-Adenosyl-L-methionine + 2 Reduced [2Fe-2S] ferredoxin + 8 H+ <=> Enzyme N6-(dihydrolipoyl)lysine + [Fe-S] cluster scaffold protein + 2 Hydrogen sulfide + 4 Fe2+ + 2 L-Methionine + 2 5'-Deoxyadenosine + 2 Oxidized [2Fe-2S] ferredoxin (R12423, EC 2.8.1.8). Catalysed by lipoyl synthase: CDBH8_1627.
(3) From the substrate of step 1: Octanoyl-[acp] <=> [Glycine cleavage system H]-N6-octanoyl-L-lysine. Octanoyl-[acp] + Glycine cleavage system H <=> [Glycine cleavage system H]-N6-octanoyl-L-lysine + Acyl-carrier protein (R12428, EC 2.3.1.181). Catalysed by lipoyl(octanoyl) transferase: lipB.
(4) [Glycine cleavage system H]-N6-octanoyl-L-lysine <=> Dihydrolipoylprotein. [Glycine cleavage system H]-N6-octanoyl-L-lysine + [Fe-S] cluster scaffold protein carrying a [4Fe-4S]2+ cluster + 2 S-Adenosyl-L-methionine + 2 Reduced [2Fe-2S] ferredoxin + 8 H+ <=> Dihydrolipoylprotein + [Fe-S] cluster scaffold protein + 2 Hydrogen sulfide + 4 Fe2+ + 2 L-Methionine + 2 5'-Deoxyadenosine + 2 Oxidized [2Fe-2S] ferredoxin (R12424, EC 2.8.1.8). Catalysed by lipoyl synthase: CDBH8_1627.

## Serine biosynthesis, glycerate-3P => serine (module M00020, complete in this genome)
(1) 3-Phospho-D-glycerate <=> 3-Phosphonooxypyruvate. 3-Phospho-D-glycerate + NAD+ <=> 3-Phosphonooxypyruvate + NADH + H+ (R01513, EC 1.1.1.95). Catalysed by D-3-phosphoglycerate dehydrogenase / 2-oxoglutarate reductase: serA (CDBH8_1084).
(2) 3-Phosphonooxypyruvate <=> O-Phospho-L-serine. O-Phospho-L-serine + 2-Oxoglutarate <=> 3-Phosphonooxypyruvate + L-Glutamate (R04173, EC 2.6.1.52). Catalysed by phosphoserine aminotransferase: serC (CDBH8_0764).
(3) O-Phospho-L-serine <=> L-Serine. O-Phospho-L-serine + H2O <=> L-Serine + Orthophosphate (R00582, EC 3.1.3.3). Catalysed by phosphoserine phosphatase: serB (CDBH8_1831).

## C10-C20 isoprenoid biosynthesis, bacteria (module M00364, complete in this genome)
(1) Dimethylallyl diphosphate + Isopentenyl diphosphate <=> Geranyl diphosphate. Dimethylallyl diphosphate + Isopentenyl diphosphate <=> Diphosphate + Geranyl diphosphate (R01658, EC 2.5.1.1). Catalysed by geranylgeranyl diphosphate synthase, type I: crtE (CDBH8_1598).
(2) Geranyl diphosphate + Isopentenyl diphosphate <=> trans,trans-Farnesyl diphosphate. Geranyl diphosphate + Isopentenyl diphosphate <=> Diphosphate + trans,trans-Farnesyl diphosphate (R02003, EC 2.5.1.10). Catalysed by geranylgeranyl diphosphate synthase, type I: crtE.
(3) trans,trans-Farnesyl diphosphate + Isopentenyl diphosphate <=> Geranylgeranyl diphosphate. trans,trans-Farnesyl diphosphate + Isopentenyl diphosphate <=> Diphosphate + Geranylgeranyl diphosphate (R02061, EC 2.5.1.29). Catalysed by geranylgeranyl diphosphate synthase, type I: crtE.

## Proline biosynthesis, glutamate => proline (module M00015, complete in this genome)
(1) L-Glutamate <=> L-Glutamyl 5-phosphate. ATP + L-Glutamate <=> ADP + L-Glutamyl 5-phosphate (R00239, EC 2.7.2.11). Catalysed by glutamate 5-kinase: proB (CDBH8_1749).
(2) L-Glutamyl 5-phosphate <=> L-Glutamate 5-semialdehyde. L-Glutamate 5-semialdehyde + Orthophosphate + NADP+ <=> L-Glutamyl 5-phosphate + NADPH + H+ (R03313, EC 1.2.1.41). Catalysed by glutamate-5-semialdehyde dehydrogenase: proA (CDBH8_1748).
(3) L-Glutamate 5-semialdehyde <=> (S)-1-Pyrroline-5-carboxylate. L-Glutamate 5-semialdehyde <=> (S)-1-Pyrroline-5-carboxylate + H2O (R03314). Non-enzymatic.
(4) (S)-1-Pyrroline-5-carboxylate <=> L-Proline. L-Proline + NADP+ <=> (S)-1-Pyrroline-5-carboxylate + NADPH + H+ (R01251, EC 1.5.1.2). Catalysed by pyrroline-5-carboxylate reductase: proC (CDBH8_0333).

## Propanoyl-CoA metabolism, propanoyl-CoA => succinyl-CoA (module M00741, complete in this genome)
(1) Propanoyl-CoA <=> (S)-Methylmalonyl-CoA. ATP + Propanoyl-CoA + HCO3- <=> ADP + Orthophosphate + (S)-Methylmalonyl-CoA (R01859, EC 6.4.1.3). Catalysed by acetyl-CoA/propionyl-CoA/long-chain acyl-CoA carboxylase, biotin carboxylase, biotin carboxyl carrier protein: accBC; propionyl-CoA/long-chain acyl-CoA carboxylase carboxyl transferase subunit: accD1, pccB1; acyl-CoA carboxylase epsilon subunit: CDBH8_0618.
(2) (S)-Methylmalonyl-CoA <=> (R)-Methylmalonyl-CoA. (R)-Methylmalonyl-CoA <=> (S)-Methylmalonyl-CoA (R02765, EC 5.1.99.1). Catalysed by methylmalonyl-CoA/ethylmalonyl-CoA epimerase: CDBH8_1033.
(3) (R)-Methylmalonyl-CoA <=> Succinyl-CoA (R00833, EC 5.4.99.2). Catalysed by methylmalonyl-CoA mutase: sbm (CDBH8_1251), CDBH8_1252.

## Betaine biosynthesis, choline => betaine (module M00555, complete in this genome)
(1) Choline <=> Betaine aldehyde. Choline + Acceptor <=> Betaine aldehyde + Reduced acceptor (R01025, EC 1.1.99.1). Catalysed by choline dehydrogenase: betA (CDBH8_2178).
